EMBL GEMs Lactobacillus suebicus DSM 5007 KCTC 3549: Cysteine Metabolism
Organism: Lactobacillus suebicus DSM 5007 KCTC 3549
7 reactions and 7 genes.
The model file names no subsystems; reactions are grouped by the subsystem or pathway that their identifiers have in BiGG, VMH, KEGG or MetaCyc, so a group may be only a fragment of its pathway.

1. Alanyl aminopeptidase (cys-gly) (AMPTASECG), EC 3.4.13.18
   Cys-Gly + H2O => L-Cysteine + Glycine  (cytosol)
   Genes: WP_010621136.1 or WP_010622415.1

2. Cysteine Desulfhydrase (CYSDS), EC 4.4.1.8
   L-Cysteine + H2O => Hydrogen sulfide + Ammonium + Pyruvate  (cytosol)
   Genes: WP_010623210.1

3. Cysteine synthase (CYSS), EC 2.5.1.65
   O-Acetyl-L-serine + Hydrogen sulfide => Acetate + L-Cysteine + H+  (cytosol)
   Genes: WP_010620927.1 or WP_010623211.1

4. 3',5'-bisphosphate nucleotidase (BPNT), EC 3.1.3.7
   H2O + Adenosine 3',5'-bisphosphate => AMP + Phosphate  (cytosol)

5. Sulfate adenyltransferase (SADT2), EC 2.7.7.4
   ATP + GTP + H2O + Sulfate => Adenosine 5'-phosphosulfate + GDP + Phosphate + Diphosphate  (cytosol)
   Genes: WP_010622374.1

6. Adenylyl-sulfate kinase (ADSK), EC 2.7.1.25
   Adenosine 5'-phosphosulfate + ATP => ADP + H+ + 3'-Phosphoadenylyl sulfate  (cytosol)

7. Serine O-acetyltransferase (SERAT), EC 2.3.1.30
   Acetyl-CoA + L-Serine <=> O-Acetyl-L-serine + CoA  (cytosol)
   Genes: WP_010623209.1